Model Exported from COBRA Toolbox (emilpaulitz/PCM): Lightreactions (part 4 of 6)
Organism: an organism or community that the file does not name
7 reactions and 101 genes.

reaction | equation | compartment | EC | gene rule | PMID
(continued) AtCg00700 and ATws_4_1G15590 and ATws_4_1G43070 and ATws_4_1G60760 and ATws_4_1G71530 and ATws_4_2G14110 and ATws_4_2G29430 and ATws_4_3G30190 and ATws_4_3G46140 and ATws_4_4G28450) or (ATws_4_CG10290 and ATws_4_CG10720 and ATws_4_CG10820 and ATws_4_CG11260 and AtCg00070 and AtCg00080 and AtCg00220 and AtCg00270 and AtCg00300 and AtCg00550 and AtCg00560 and AtCg00570 and AtCg00580 and AtCg00690 and AtCg00700 and ATws_4_1G15590 and ATws_4_1G43070 and ATws_4_1G60760 and ATws_4_1G71530 and ATws_4_2G14110 and ATws_4_2G29430 and ATws_4_3G30190 and ATws_4_3G46140 and ATws_4_4G28450) or (ATws_4_CG10290 and ATws_4_CG10710 and ATws_4_CG10830 and ATws_4_CG11260 and AtCg00070 and AtCg00080 and AtCg00220 and AtCg00270 and AtCg00300 and AtCg00550 and AtCg00560 and AtCg00570 and AtCg00580 and AtCg00690 and AtCg00700 and ATws_4_1G15590 and ATws_4_1G43070 and ATws_4_1G60760 and ATws_4_1G71530 and ATws_4_2G14110 and ATws_4_2G29430 and ATws_4_3G30190 and ATws_4_3G46140 and ATws_4_4G28450) or (ATws_4_CG10400 and ATws_4_CG10590 and ATws_4_CG10830 and ATws_4_CG11260 and AtCg00070 and AtCg00080 and AtCg00220 and AtCg00270 and AtCg00300 and AtCg00550 and AtCg00560 and AtCg00570 and AtCg00580 and AtCg00690 and AtCg00700 and ATws_4_1G15590 and ATws_4_1G43070 and ATws_4_1G60760 and ATws_4_1G71530 and ATws_4_2G14110 and ATws_4_2G29430 and ATws_4_3G30190 and ATws_4_3G46140 and ATws_4_4G28450) or (ATws_4_CG10240 and ATws_4_CG10720 and ATws_4_CG10820 and ATws_4_CG11260 and AtCg00070 and AtCg00080 and AtCg00220 and AtCg00270 and AtCg00300 and AtCg00550 and AtCg00560 and AtCg00570 and AtCg00580 and AtCg00690 and AtCg00700 and ATws_4_1G15590 and ATws_4_1G43070 and ATws_4_1G60760 and ATws_4_1G71530 and ATws_4_2G14110 and ATws_4_2G29430 and ATws_4_3G30190 and ATws_4_3G46140 and ATws_4_4G28450) or (ATws_4_CG10240 and ATws_4_CG10710 and ATws_4_CG10830 and ATws_4_CG11260 and AtCg00070 and AtCg00080 and AtCg00220 and AtCg00270 and AtCg00300 and AtCg00550 and AtCg00560 and AtCg00570 and AtCg00580 and AtCg00690 and AtCg00700 and ATws_4_1G15590 and ATws_4_1G43070 and ATws_4_1G60760 and ATws_4_1G71530 and ATws_4_2G14110 and ATws_4_2G29430 and ATws_4_3G30190 and ATws_4_3G46140 and ATws_4_4G28450) or (ATws_4_CG10290 and ATws_4_CG10710 and ATws_4_CG10720 and ATws_4_CG11260 and AtCg00070 and AtCg00080 and AtCg00220 and AtCg00270 and AtCg00300 and AtCg00550 and AtCg00560 and AtCg00570 and AtCg00580 and AtCg00690 and AtCg00700 and ATws_4_1G15590 and ATws_4_1G43070 and ATws_4_1G60760 and ATws_4_1G71530 and ATws_4_2G14110 and ATws_4_2G29430 and ATws_4_3G30190 and ATws_4_3G46140 and ATws_4_4G28450) or (ATws_4_CG10400 and ATws_4_CG10590 and ATws_4_CG10720 and ATws_4_CG11260 and AtCg00070 and AtCg00080 and AtCg00220 and AtCg00270 and AtCg00300 and AtCg00550 and AtCg00560 and AtCg00570 and AtCg00580 and AtCg00690 and AtCg00700 and ATws_4_1G15590 and ATws_4_1G43070 and ATws_4_1G60760 and ATws_4_1G71530 and ATws_4_2G14110 and ATws_4_2G29430 and ATws_4_3G30190 and ATws_4_3G46140 and ATws_4_4G28450) or (ATws_4_CG10290 and ATws_4_CG10590 and ATws_4_CG10830 and ATws_4_CG11260 and AtCg00070 and AtCg00080 and AtCg00220 and AtCg00270 and AtCg00300 and AtCg00550 and AtCg00560 and AtCg00570 and AtCg00580 and AtCg00690 and AtCg00700 and ATws_4_1G15590 and ATws_4_1G43070 and ATws_4_1G60760 and ATws_4_1G71530 and ATws_4_2G14110 and ATws_4_2G29430 and ATws_4_3G30190 and ATws_4_3G46140 and ATws_4_4G28450) or (ATws_4_CG10240 and ATws_4_CG10710 and ATws_4_CG10720 and ATws_4_CG11260 and AtCg00070 and AtCg00080 and AtCg00220 and AtCg00270 and AtCg00300 and AtCg00550 and AtCg00560 and AtCg00570 and AtCg00580 and AtCg00690 and AtCg00700 and ATws_4_1G15590 and ATws_4_1G43070 and ATws_4_1G60760 and ATws_4_1G71530 and ATws_4_2G14110 and ATws_4_2G29430 and ATws_4_3G30190 and ATws_4_3G46140 and ATws_4_4G28450) or (ATws_4_CG10240 and ATws_4_CG10590 and ATws_4_CG10830 and ATws_4_CG11260 and AtCg00070 and AtCg00080 and AtCg00220 and AtCg00270 and AtCg00300 and AtCg00550 and AtCg00560 and AtCg00570 and AtCg00580 and AtCg00690 and AtCg00700 and ATws_4_1G15590 and ATws_4_1G43070 and ATws_4_1G60760 and ATws_4_1G71530 and ATws_4_2G14110 and ATws_4_2G29430 and ATws_4_3G30190 and ATws_4_3G46140 and ATws_4_4G28450) or (ATws_4_CG10290 and ATws_4_CG10590 and ATws_4_CG10720 and ATws_4_CG11260 and AtCg00070 and AtCg00080 and AtCg00220 and AtCg00270 and AtCg00300 and AtCg00550 and AtCg00560 and AtCg00570 and AtCg00580 and AtCg00690 and AtCg00700 and ATws_4_1G15590 and ATws_4_1G43070 and ATws_4_1G60760 and ATws_4_1G71530 and ATws_4_2G14110 and ATws_4_2G29430 and ATws_4_3G30190 and ATws_4_3G46140 and ATws_4_4G28450) or (ATws_4_CG10240 and ATws_4_CG10590 and ATws_4_CG10720 and ATws_4_CG11260 and AtCg00070 and AtCg00080 and AtCg00220 and AtCg00270 and AtCg00300 and AtCg00550 and AtCg00560 and AtCg00570 and AtCg00580 and AtCg00690 and AtCg00700 and ATws_4_1G15590 and ATws_4_1G43070 and ATws_4_1G60760 and ATws_4_1G71530 and ATws_4_2G14110 and ATws_4_2G29430 and ATws_4_3G30190 and ATws_4_3G46140 and ATws_4_4G28450) or (ATws_4_CG10180 and ATws_4_CG10400 and ATws_4_CG10820 and ATws_4_CG10830 and AtCg00070 and AtCg00080 and AtCg00220 and AtCg00270 and AtCg00300 and AtCg00550 and AtCg00560 and AtCg00570 and AtCg00580 and AtCg00690 and AtCg00700 and ATws_4_1G15590 and ATws_4_1G43070 and ATws_4_1G60760 and ATws_4_1G71530 and ATws_4_2G14110 and ATws_4_2G29430 and ATws_4_3G30190 and ATws_4_3G46140 and ATws_4_4G28450) or (ATws_4_CG10110 and ATws_4_CG10400 and ATws_4_CG10820 and ATws_4_CG10830 and AtCg00070 and AtCg00080 and AtCg00220 and AtCg00270 and AtCg00300 and AtCg00550 and AtCg00560 and AtCg00570 and AtCg00580 and AtCg00690 and AtCg00700 and ATws_4_1G15590 and ATws_4_1G43070 and ATws_4_1G60760 and ATws_4_1G71530 and ATws_4_2G14110 and ATws_4_2G29430 and ATws_4_3G30190 and ATws_4_3G46140 and ATws_4_4G28450) or (ATws_4_CG10180 and ATws_4_CG10400 and ATws_4_CG10720 and ATws_4_CG10820 and AtCg00070 and AtCg00080 and AtCg00220 and AtCg00270 and AtCg00300 and AtCg00550 and AtCg00560 and AtCg00570 and AtCg00580 and AtCg00690 and AtCg00700 and ATws_4_1G15590 and ATws_4_1G43070 and ATws_4_1G60760 and ATws_4_1G71530 and ATws_4_2G14110 and ATws_4_2G29430 and ATws_4_3G30190 and ATws_4_3G46140 and ATws_4_4G28450) or (ATws_4_CG10180 and ATws_4_CG10400 and ATws_4_CG10710 and ATws_4_CG10830 and AtCg00070 and AtCg00080 and AtCg00220 and AtCg00270 and AtCg00300 and AtCg00550 and AtCg00560 and AtCg00570 and AtCg00580 and AtCg00690 and AtCg00700 and ATws_4_1G15590 and ATws_4_1G43070 and ATws_4_1G60760 and ATws_4_1G71530 and ATws_4_2G14110 and ATws_4_2G29430 and ATws_4_3G30190 and ATws_4_3G46140 and ATws_4_4G28450) or (ATws_4_CG10180 and ATws_4_CG10290 and ATws_4_CG10820 and ATws_4_CG10830 and AtCg00070 and AtCg00080 and AtCg00220 and AtCg00270 and AtCg00300 and AtCg00550 and AtCg00560 and AtCg00570 and AtCg00580 and AtCg00690 and AtCg00700 and ATws_4_1G15590 and ATws_4_1G43070 and ATws_4_1G60760 and ATws_4_1G71530 and ATws_4_2G14110 and ATws_4_2G29430 and ATws_4_3G30190 and ATws_4_3G46140 and ATws_4_4G28450) or (ATws_4_CG10030 and ATws_4_CG10400 and ATws_4_CG10820 and ATws_4_CG10830 and AtCg00070 and AtCg00080 and AtCg00220 and AtCg00270 and AtCg00300 and AtCg00550 and AtCg00560 and AtCg00570 and AtCg00580 and AtCg00690 and AtCg00700 and ATws_4_1G15590 and ATws_4_1G43070 and ATws_4_1G60760 and ATws_4_1G71530 and ATws_4_2G14110 and ATws_4_2G29430 and ATws_4_3G30190 and ATws_4_3G46140 and ATws_4_4G28450) or (ATws_4_CG10180 and ATws_4_CG10240 and ATws_4_CG10820 and ATws_4_CG10830 and AtCg00070 and AtCg00080 and AtCg00220 and AtCg00270 and AtCg00300 and AtCg00550 and AtCg00560 and AtCg00570 and AtCg00580 and AtCg00690 and AtCg00700 and ATws_4_1G15590 and ATws_4_1G43070 and ATws_4_1G60760 and ATws_4_1G71530 and ATws_4_2G14110 and ATws_4_2G29430 and ATws_4_3G30190 and ATws_4_3G46140 and ATws_4_4G28450) or (ATws_4_CG10110 and ATws_4_CG10400 and ATws_4_CG10720 and ATws_4_CG10820 and AtCg00070 and AtCg00080 and AtCg00220 and AtCg00270 and AtCg00300 and AtCg00550 and AtCg00560 and AtCg00570 and AtCg00580 and AtCg00690 and AtCg00700 and ATws_4_1G15590 and ATws_4_1G43070 and ATws_4_1G60760 and ATws_4_1G71530 and ATws_4_2G14110 and ATws_4_2G29430 and ATws_4_3G30190 and ATws_4_3G46140 and ATws_4_4G28450) or (ATws_4_CG10110 and ATws_4_CG10400 and ATws_4_CG10710 and ATws_4_CG10830 and AtCg00070 and AtCg00080 and AtCg00220 and AtCg00270 and AtCg00300 and AtCg00550 and AtCg00560 and AtCg00570 and AtCg00580 and AtCg00690 and AtCg00700 and ATws_4_1G15590 and ATws_4_1G43070 and ATws_4_1G60760 and ATws_4_1G71530 and ATws_4_2G14110 and ATws_4_2G29430 and ATws_4_3G30190 and ATws_4_3G46140 and ATws_4_4G28450) or (ATws_4_CG10110 and ATws_4_CG10290 and ATws_4_CG10820 and ATws_4_CG10830 and AtCg00070 and AtCg00080 and AtCg00220 and AtCg00270 and AtCg00300 and AtCg00550 and AtCg00560 and AtCg00570 and AtCg00580 and AtCg00690 and AtCg00700 and ATws_4_1G15590 and ATws_4_1G43070 and ATws_4_1G60760 and ATws_4_1G71530 and ATws_4_2G14110 and ATws_4_2G29430 and ATws_4_3G30190 and ATws_4_3G46140 and ATws_4_4G28450) or (ATws_4_CG10180 and ATws_4_CG10400 and ATws_4_CG10710 and ATws_4_CG10720 and AtCg00070 and AtCg00080 and AtCg00220 and AtCg00270 and AtCg00300 and AtCg00550 and AtCg00560 and AtCg00570 and AtCg00580 and AtCg00690 and AtCg00700 and ATws_4_1G15590 and ATws_4_1G43070 and ATws_4_1G60760 and ATws_4_1G71530 and ATws_4_2G14110 and ATws_4_2G29430 and ATws_4_3G30190 and ATws_4_3G46140 and ATws_4_4G28450) or (ATws_4_CG10180 and ATws_4_CG10290 and ATws_4_CG10720 and ATws_4_CG10820 and AtCg00070 and AtCg00080 and AtCg00220 and AtCg00270 and AtCg00300 and AtCg00550 and AtCg00560 and AtCg00570 and AtCg00580 and AtCg00690 and AtCg00700 and ATws_4_1G15590 and ATws_4_1G43070 and ATws_4_1G60760 and ATws_4_1G71530 and ATws_4_2G14110 and ATws_4_2G29430 and ATws_4_3G30190 and ATws_4_3G46140 and ATws_4_4G28450) or (ATws_4_CG10180 and ATws_4_CG10290 and ATws_4_CG10710 and ATws_4_CG10830 and AtCg00070 and AtCg00080 and AtCg00220 and AtCg00270 and AtCg00300 and AtCg00550 and AtCg00560 and AtCg00570 and AtCg00580 and AtCg00690 and AtCg00700 and ATws_4_1G15590 and ATws_4_1G43070 and ATws_4_1G60760 and ATws_4_1G71530 and ATws_4_2G14110 and ATws_4_2G29430 and ATws_4_3G30190 and ATws_4_3G46140 and ATws_4_4G28450) or (ATws_4_CG10180 and ATws_4_CG10400 and ATws_4_CG10590 and ATws_4_CG10830 and AtCg00070 and AtCg00080 and AtCg00220 and AtCg00270 and AtCg00300 and AtCg00550 and AtCg00560 and AtCg00570 and AtCg00580 and AtCg00690 and AtCg00700 and ATws_4_1G15590 and ATws_4_1G43070 and ATws_4_1G60760 and ATws_4_1G71530 and ATws_4_2G14110 and ATws_4_2G29430 and ATws_4_3G30190 and ATws_4_3G46140 and ATws_4_4G28450) or (ATws_4_CG10110 and ATws_4_CG10240 and ATws_4_CG10820 and ATws_4_CG10830 and AtCg00070 and AtCg00080 and AtCg00220 and AtCg00270 and AtCg00300 and AtCg00550 and AtCg00560 and AtCg00570 and AtCg00580 and AtCg00690 and AtCg00700 and ATws_4_1G15590 and ATws_4_1G43070 and ATws_4_1G60760 and ATws_4_1G71530 and ATws_4_2G14110 and ATws_4_2G29430 and ATws_4_3G30190 and ATws_4_3G46140 and ATws_4_4G28450) or (ATws_4_CG10030 and ATws_4_CG10400 and ATws_4_CG10720 and ATws_4_CG10820 and AtCg00070 and AtCg00080 and AtCg00220 and AtCg00270 and AtCg00300 and AtCg00550 and AtCg00560 and AtCg00570 and AtCg00580 and AtCg00690 and AtCg00700 and ATws_4_1G15590 and ATws_4_1G43070 and ATws_4_1G60760 and ATws_4_1G71530 and ATws_4_2G14110 and ATws_4_2G29430 and ATws_4_3G30190 and ATws_4_3G46140 and ATws_4_4G28450) or (ATws_4_CG10030 and ATws_4_CG10400 and ATws_4_CG10710 and ATws_4_CG10830 and AtCg00070 and AtCg00080 and AtCg00220 and AtCg00270 and AtCg00300 and AtCg00550 and AtCg00560 and AtCg00570 and AtCg00580 and AtCg00690 and AtCg00700 and ATws_4_1G15590 and ATws_4_1G43070 and ATws_4_1G60760 and ATws_4_1G71530 and ATws_4_2G14110 and ATws_4_2G29430 and ATws_4_3G30190 and ATws_4_3G46140 and ATws_4_4G28450) or (ATws_4_CG10030 and ATws_4_CG10290 and ATws_4_CG10820 and ATws_4_CG10830 and AtCg00070 and AtCg00080 and AtCg00220 and AtCg00270 and AtCg00300 and AtCg00550 and AtCg00560 and AtCg00570 and AtCg00580 and AtCg00690 and AtCg00700 and ATws_4_1G15590 and ATws_4_1G43070 and ATws_4_1G60760 and ATws_4_1G71530 and ATws_4_2G14110 and ATws_4_2G29430 and ATws_4_3G30190 and ATws_4_3G46140 and ATws_4_4G28450) or (ATws_4_CG10180 and ATws_4_CG10240 and ATws_4_CG10720 and ATws_4_CG10820 and AtCg00070 and AtCg00080 and AtCg00220 and AtCg00270 and AtCg00300 and AtCg00550 and AtCg00560 and AtCg00570 and AtCg00580 and AtCg00690 and AtCg00700 and ATws_4_1G15590 and ATws_4_1G43070 and ATws_4_1G60760 and ATws_4_1G71530 and ATws_4_2G14110 and ATws_4_2G29430 and ATws_4_3G30190 and ATws_4_3G46140 and ATws_4_4G28450) or (ATws_4_CG10180 and ATws_4_CG10240 and ATws_4_CG10710 and ATws_4_CG10830 and AtCg00070 and AtCg00080 and AtCg00220 and AtCg00270 and AtCg00300 and AtCg00550 and AtCg00560 and AtCg00570 and AtCg00580 and AtCg00690 and AtCg00700 and ATws_4_1G15590 and ATws_4_1G43070 and ATws_4_1G60760 and ATws_4_1G71530 and ATws_4_2G14110 and ATws_4_2G29430 and ATws_4_3G30190 and ATws_4_3G46140 and ATws_4_4G28450) or (ATws_4_CG10110 and ATws_4_CG10400 and ATws_4_CG10710 and ATws_4_CG10720 and AtCg00070 and AtCg00080 and AtCg00220 and AtCg00270 and AtCg00300 and AtCg00550 and AtCg00560 and AtCg00570 and AtCg00580 and AtCg00690 and AtCg00700 and ATws_4_1G15590 and ATws_4_1G43070 and ATws_4_1G60760 and ATws_4_1G71530 and ATws_4_2G14110 and ATws_4_2G29430 and ATws_4_3G30190 and ATws_4_3G46140 and ATws_4_4G28450) or (ATws_4_CG10110 and ATws_4_CG10290 and ATws_4_CG10720 and ATws_4_CG10820 and AtCg00070 and AtCg00080 and AtCg00220 and AtCg00270 and AtCg00300 and AtCg00550 and AtCg00560 and AtCg00570 and AtCg00580 and AtCg00690 and AtCg00700 and ATws_4_1G15590 and ATws_4_1G43070 and ATws_4_1G60760 and ATws_4_1G71530 and ATws_4_2G14110 and ATws_4_2G29430 and ATws_4_3G30190 and ATws_4_3G46140 and ATws_4_4G28450) or (ATws_4_CG10110 and ATws_4_CG10290 and ATws_4_CG10710 and ATws_4_CG10830 and AtCg00070 and AtCg00080 and AtCg00220 and AtCg00270 and AtCg00300 and AtCg00550 and AtCg00560 and AtCg00570 and AtCg00580 and AtCg00690 and AtCg00700 and ATws_4_1G15590 and ATws_4_1G43070 and ATws_4_1G60760 and ATws_4_1G71530 and ATws_4_2G14110 and ATws_4_2G29430 and ATws_4_3G30190 and ATws_4_3G46140 and ATws_4_4G28450) or (ATws_4_CG10110 and ATws_4_CG10400 and ATws_4_CG10590 and ATws_4_CG10830 and AtCg00070 and AtCg00080 and AtCg00220 and AtCg00270 and AtCg00300 and AtCg00550 and AtCg00560 and AtCg00570 and AtCg00580 and AtCg00690 and AtCg00700 and ATws_4_1G15590 and ATws_4_1G43070 and ATws_4_1G60760 and ATws_4_1G71530 and ATws_4_2G14110 and ATws_4_2G29430 and ATws_4_3G30190 and ATws_4_3G46140 and ATws_4_4G28450) or (ATws_4_CG10030 and ATws_4_CG10240 and ATws_4_CG10820 and ATws_4_CG10830 and AtCg00070 and AtCg00080 and AtCg00220 and AtCg00270 and AtCg00300 and AtCg00550 and AtCg00560 and AtCg00570 and AtCg00580 and AtCg00690 and AtCg00700 and ATws_4_1G15590 and ATws_4_1G43070 and ATws_4_1G60760 and ATws_4_1G71530 and ATws_4_2G14110 and ATws_4_2G29430 and ATws_4_3G30190 and ATws_4_3G46140 and ATws_4_4G28450) or (ATws_4_CG10180 and ATws_4_CG10290 and ATws_4_CG10710 and ATws_4_CG10720 and AtCg00070 and AtCg00080 and AtCg00220 and AtCg00270 and AtCg00300 and AtCg00550 and AtCg00560 and AtCg00570 and AtCg00580 and AtCg00690 and AtCg00700 and ATws_4_1G15590 and ATws_4_1G43070 and ATws_4_1G60760 and ATws_4_1G71530 and ATws_4_2G14110 and ATws_4_2G29430 and ATws_4_3G30190 and ATws_4_3G46140 and ATws_4_4G28450) or (ATws_4_CG10180 and ATws_4_CG10400 and ATws_4_CG10590 and ATws_4_CG10720 and AtCg00070 and AtCg00080 and AtCg00220 and AtCg00270 and AtCg00300 and AtCg00550 and AtCg00560 and AtCg00570 and AtCg00580 and AtCg00690 and AtCg00700 and ATws_4_1G15590 and ATws_4_1G43070 and ATws_4_1G60760 and ATws_4_1G71530 and ATws_4_2G14110 and ATws_4_2G29430 and ATws_4_3G30190 and ATws_4_3G46140 and ATws_4_4G28450) or (ATws_4_CG10180 and ATws_4_CG10290 and ATws_4_CG10590 and ATws_4_CG10830 and AtCg00070 and AtCg00080 and AtCg00220 and AtCg00270 and AtCg00300 and AtCg00550 and AtCg00560 and AtCg00570 and AtCg00580 and AtCg00690 and AtCg00700 and ATws_4_1G15590 and ATws_4_1G43070 and ATws_4_1G60760 and ATws_4_1G71530 and ATws_4_2G14110 and ATws_4_2G29430 and ATws_4_3G30190 and ATws_4_3G46140 and ATws_4_4G28450) or (ATws_4_CG10110 and ATws_4_CG10240 and ATws_4_CG10720 and ATws_4_CG10820 and AtCg00070 and AtCg00080 and AtCg00220 and AtCg00270 and AtCg00300 and AtCg00550 and AtCg00560 and AtCg00570 and AtCg00580 and AtCg00690 and AtCg00700 and ATws_4_1G15590 and ATws_4_1G43070 and ATws_4_1G60760 and ATws_4_1G71530 and ATws_4_2G14110 and ATws_4_2G29430 and ATws_4_3G30190 and ATws_4_3G46140 and ATws_4_4G28450) or (ATws_4_CG10110 and ATws_4_CG10240 and ATws_4_CG10710 and ATws_4_CG10830 and AtCg00070 and AtCg00080 and AtCg00220 and AtCg00270 and AtCg00300 and AtCg00550 and AtCg00560 and AtCg00570 and AtCg00580 and AtCg00690 and AtCg00700 and ATws_4_1G15590 and ATws_4_1G43070 and ATws_4_1G60760 and ATws_4_1G71530 and ATws_4_2G14110 and ATws_4_2G29430 and ATws_4_3G30190 and ATws_4_3G46140 and ATws_4_4G28450) or (ATws_4_CG10030 and ATws_4_CG10400 and ATws_4_CG10710 and ATws_4_CG10720 and AtCg00070 and AtCg00080 and AtCg00220 and AtCg00270 and AtCg00300 and AtCg00550 and AtCg00560 and AtCg00570 and AtCg00580 and AtCg00690 and AtCg00700 and ATws_4_1G15590 and ATws_4_1G43070 and ATws_4_1G60760 and ATws_4_1G71530 and ATws_4_2G14110 and ATws_4_2G29430 and ATws_4_3G30190 and ATws_4_3G46140 and ATws_4_4G28450) or (ATws_4_CG10030 and ATws_4_CG10290 and ATws_4_CG10720 and ATws_4_CG10820 and AtCg00070 and AtCg00080 and AtCg00220 and AtCg00270 and AtCg00300 and AtCg00550 and AtCg00560 and AtCg00570 and AtCg00580 and AtCg00690 and AtCg00700 and ATws_4_1G15590 and ATws_4_1G43070 and ATws_4_1G60760 and ATws_4_1G71530 and ATws_4_2G14110 and ATws_4_2G29430 and ATws_4_3G30190 and ATws_4_3G46140 and ATws_4_4G28450) or (ATws_4_CG10030 and ATws_4_CG10290 and ATws_4_CG10710 and ATws_4_CG10830 and AtCg00070 and AtCg00080 and AtCg00220 and AtCg00270 and AtCg00300 and AtCg00550 and AtCg00560 and AtCg00570 and AtCg00580 and AtCg00690 and AtCg00700 and ATws_4_1G15590 and ATws_4_1G43070 and ATws_4_1G60760 and ATws_4_1G71530 and ATws_4_2G14110 and ATws_4_2G29430 and ATws_4_3G30190 and ATws_4_3G46140 and ATws_4_4G28450) or (ATws_4_CG10180 and ATws_4_CG10240 and ATws_4_CG10710 and ATws_4_CG10720 and AtCg00070 and AtCg00080 and AtCg00220 and AtCg00270 and AtCg00300 and AtCg00550 and AtCg00560 and AtCg00570 and AtCg00580 and AtCg00690 and AtCg00700 and ATws_4_1G15590 and ATws_4_1G43070 and ATws_4_1G60760 and ATws_4_1G71530 and ATws_4_2G14110 and ATws_4_2G29430 and ATws_4_3G30190 and ATws_4_3G46140 and ATws_4_4G28450) or (ATws_4_CG10030 and ATws_4_CG10400 and ATws_4_CG10590 and ATws_4_CG10830 and AtCg00070 and AtCg00080 and AtCg00220 and AtCg00270 and AtCg00300 and AtCg00550 and AtCg00560 and AtCg00570 and AtCg00580 and AtCg00690 and AtCg00700 and ATws_4_1G15590 and ATws_4_1G43070 and ATws_4_1G60760 and ATws_4_1G71530 and ATws_4_2G14110 and ATws_4_2G29430 and ATws_4_3G30190 and ATws_4_3G46140 and ATws_4_4G28450) or (ATws_4_CG10180 and ATws_4_CG10240 and ATws_4_CG10590 and ATws_4_CG10830 and AtCg00070 and AtCg00080 and AtCg00220 and AtCg00270 and AtCg00300 and AtCg00550 and AtCg00560 and AtCg00570 and AtCg00580 and AtCg00690 and AtCg00700 and ATws_4_1G15590 and ATws_4_1G43070 and ATws_4_1G60760 and ATws_4_1G71530 and ATws_4_2G14110 and ATws_4_2G29430 and ATws_4_3G30190 and ATws_4_3G46140 and ATws_4_4G28450) or (ATws_4_CG10110 and ATws_4_CG10290 and ATws_4_CG10710 and ATws_4_CG10720 and AtCg00070 and AtCg00080 and AtCg00220 and AtCg00270 and AtCg00300 and AtCg00550 and AtCg00560 and AtCg00570 and AtCg00580 and AtCg00690 and AtCg00700 and ATws_4_1G15590 and ATws_4_1G43070 and ATws_4_1G60760 and ATws_4_1G71530 and ATws_4_2G14110 and ATws_4_2G29430 and ATws_4_3G30190 and ATws_4_3G46140 and ATws_4_4G28450) or (ATws_4_CG10110 and ATws_4_CG10400 and ATws_4_CG10590 and ATws_4_CG10720 and AtCg00070 and AtCg00080 and AtCg00220 and AtCg00270 and AtCg00300 and AtCg00550 and AtCg00560 and AtCg00570 and AtCg00580 and AtCg00690 and AtCg00700 and ATws_4_1G15590 and ATws_4_1G43070 and ATws_4_1G60760 and ATws_4_1G71530 and ATws_4_2G14110 and ATws_4_2G29430 and ATws_4_3G30190 and ATws_4_3G46140 and ATws_4_4G28450) or (ATws_4_CG10110 and ATws_4_CG10290 and ATws_4_CG10590 and ATws_4_CG10830 and AtCg00070 and AtCg00080 and AtCg00220 and AtCg00270 and AtCg00300 and AtCg00550 and AtCg00560 and AtCg00570 and AtCg00580 and AtCg00690 and AtCg00700 and ATws_4_1G15590 and ATws_4_1G43070 and ATws_4_1G60760 and ATws_4_1G71530 and ATws_4_2G14110 and ATws_4_2G29430 and ATws_4_3G30190 and ATws_4_3G46140 and ATws_4_4G28450) or (ATws_4_CG10030 and ATws_4_CG10240 and ATws_4_CG10720 and ATws_4_CG10820 and AtCg00070 and AtCg00080 and AtCg00220 and AtCg00270 and AtCg00300 and AtCg00550 and AtCg00560 and AtCg00570 and AtCg00580 and AtCg00690 and AtCg00700 and ATws_4_1G15590 and ATws_4_1G43070 and ATws_4_1G60760 and ATws_4_1G71530 and ATws_4_2G14110 and ATws_4_2G29430 and ATws_4_3G30190 and ATws_4_3G46140 and ATws_4_4G28450) or (ATws_4_CG10030 and ATws_4_CG10240 and ATws_4_CG10710 and ATws_4_CG10830 and AtCg00070 and AtCg00080 and AtCg00220 and AtCg00270 and AtCg00300 and AtCg00550 and AtCg00560 and AtCg00570 and AtCg00580 and AtCg00690 and AtCg00700 and ATws_4_1G15590 and ATws_4_1G43070 and ATws_4_1G60760 and ATws_4_1G71530 and ATws_4_2G14110 and ATws_4_2G29430 and ATws_4_3G30190 and ATws_4_3G46140 and ATws_4_4G28450) or (ATws_4_CG10180 and ATws_4_CG10290 and ATws_4_CG10590 and ATws_4_CG10720 and AtCg00070 and AtCg00080 and AtCg00220 and AtCg00270 and AtCg00300 and AtCg00550 and AtCg00560 and AtCg00570 and AtCg00580 and AtCg00690 and AtCg00700 and ATws_4_1G15590 and ATws_4_1G43070 and ATws_4_1G60760 and ATws_4_1G71530 and ATws_4_2G14110 and ATws_4_2G29430 and ATws_4_3G30190 and ATws_4_3G46140 and ATws_4_4G28450) or (ATws_4_CG10110 and ATws_4_CG10240 and ATws_4_CG10710 and ATws_4_CG10720 and AtCg00070 and AtCg00080 and AtCg00220 and AtCg00270 and AtCg00300 and AtCg00550 and AtCg00560 and AtCg00570 and AtCg00580 and AtCg00690 and AtCg00700 and ATws_4_1G15590 and ATws_4_1G43070 and ATws_4_1G60760 and ATws_4_1G71530 and ATws_4_2G14110 and ATws_4_2G29430 and ATws_4_3G30190 and ATws_4_3G46140 and ATws_4_4G28450) or (ATws_4_CG10110 and ATws_4_CG10240 and ATws_4_CG10590 and ATws_4_CG10830 and AtCg00070 and AtCg00080 and AtCg00220 and AtCg00270 and AtCg00300 and AtCg00550 and AtCg00560 and AtCg00570 and AtCg00580 and AtCg00690 and AtCg00700 and ATws_4_1G15590 and ATws_4_1G43070 and ATws_4_1G60760 and ATws_4_1G71530 and ATws_4_2G14110 and ATws_4_2G29430 and ATws_4_3G30190 and ATws_4_3G46140 and ATws_4_4G28450) or (ATws_4_CG10030 and ATws_4_CG10290 and ATws_4_CG10710 and ATws_4_CG10720 and AtCg00070 and AtCg00080 and AtCg00220 and AtCg00270 and AtCg00300 and AtCg00550 and AtCg00560 and AtCg00570 and AtCg00580 and AtCg00690 and AtCg00700 and ATws_4_1G15590 and ATws_4_1G43070 and ATws_4_1G60760 and ATws_4_1G71530 and ATws_4_2G14110 and ATws_4_2G29430 and ATws_4_3G30190 and ATws_4_3G46140 and ATws_4_4G28450) or (ATws_4_CG10030 and ATws_4_CG10400 and ATws_4_CG10590 and ATws_4_CG10720 and AtCg00070 and AtCg00080 and AtCg00220 and AtCg00270 and AtCg00300 and AtCg00550 and AtCg00560 and AtCg00570 and AtCg00580 and AtCg00690 and AtCg00700 and ATws_4_1G15590 and ATws_4_1G43070 and ATws_4_1G60760 and ATws_4_1G71530 and ATws_4_2G14110 and ATws_4_2G29430 and ATws_4_3G30190 and ATws_4_3G46140 and ATws_4_4G28450) or (ATws_4_CG10030 and ATws_4_CG10290 and ATws_4_CG10590 and ATws_4_CG10830 and AtCg00070 and AtCg00080 and AtCg00220 and AtCg00270 and AtCg00300 and AtCg00550 and AtCg00560 and AtCg00570 and AtCg00580 and AtCg00690 and AtCg00700 and ATws_4_1G15590 and ATws_4_1G43070 and ATws_4_1G60760 and ATws_4_1G71530 and ATws_4_2G14110 and ATws_4_2G29430 and ATws_4_3G30190 and ATws_4_3G46140 and ATws_4_4G28450) or (ATws_4_CG10180 and ATws_4_CG10240 and ATws_4_CG10590 and ATws_4_CG10720 and AtCg00070 and AtCg00080 and AtCg00220 and AtCg00270 and AtCg00300 and AtCg00550 and AtCg00560 and AtCg00570 and AtCg00580 and AtCg00690 and AtCg00700 and ATws_4_1G15590 and ATws_4_1G43070 and ATws_4_1G60760 and ATws_4_1G71530 and ATws_4_2G14110 and ATws_4_2G29430 and ATws_4_3G30190 and ATws_4_3G46140 and ATws_4_4G28450) or (ATws_4_CG10110 and ATws_4_CG10290 and ATws_4_CG10590 and ATws_4_CG10720 and AtCg00070 and AtCg00080 and AtCg00220 and AtCg00270 and AtCg00300 and AtCg00550 and AtCg00560 and AtCg00570 and AtCg00580 and AtCg00690 and AtCg00700 and ATws_4_1G15590 and ATws_4_1G43070 and ATws_4_1G60760 and ATws_4_1G71530 and ATws_4_2G14110 and ATws_4_2G29430 and ATws_4_3G30190 and ATws_4_3G46140 and ATws_4_4G28450) or (ATws_4_CG10030 and ATws_4_CG10240 and ATws_4_CG10710 and ATws_4_CG10720 and AtCg00070 and AtCg00080 and AtCg00220 and AtCg00270 and AtCg00300 and AtCg00550 and AtCg00560 and AtCg00570 and AtCg00580 and AtCg00690 and AtCg00700 and ATws_4_1G15590 and ATws_4_1G43070 and ATws_4_1G60760 and ATws_4_1G71530 and ATws_4_2G14110 and ATws_4_2G29430 and ATws_4_3G30190 and ATws_4_3G46140 and ATws_4_4G28450) or (ATws_4_CG10030 and ATws_4_CG10240 and ATws_4_CG10590 and ATws_4_CG10830 and AtCg00070 and AtCg00080 and AtCg00220 and AtCg00270 and AtCg00300 and AtCg00550 and AtCg00560 and AtCg00570 and AtCg00580 and AtCg00690 and AtCg00700 and ATws_4_1G15590 and ATws_4_1G43070 and ATws_4_1G60760 and ATws_4_1G71530 and ATws_4_2G14110 and ATws_4_2G29430 and ATws_4_3G30190 and ATws_4_3G46140 and ATws_4_4G28450) or (ATws_4_CG10110 and ATws_4_CG10240 and ATws_4_CG10590 and ATws_4_CG10720 and AtCg00070 and AtCg00080 and AtCg00220 and AtCg00270 and AtCg00300 and AtCg00550 and AtCg00560 and AtCg00570 and AtCg00580 and AtCg00690 and AtCg00700 and ATws_4_1G15590 and ATws_4_1G43070 and ATws_4_1G60760 and ATws_4_1G71530 and ATws_4_2G14110 and ATws_4_2G29430 and ATws_4_3G30190 and ATws_4_3G46140 and ATws_4_4G28450) or (ATws_4_CG10030 and ATws_4_CG10290 and ATws_4_CG10590 and ATws_4_CG10720 and AtCg00070 and AtCg00080 and AtCg00220 and AtCg00270 and AtCg00300 and AtCg00550 and AtCg00560 and AtCg00570 and AtCg00580 and AtCg00690 and AtCg00700 and ATws_4_1G15590 and ATws_4_1G43070 and ATws_4_1G60760 and ATws_4_1G71530 and ATws_4_2G14110 and ATws_4_2G29430 and ATws_4_3G30190 and ATws_4_3G46140 and ATws_4_4G28450) or (ATws_4_CG10030 and ATws_4_CG10240 and ATws_4_CG10590 and ATws_4_CG10720 and AtCg00070 and AtCg00080 and AtCg00220 and AtCg00270 and AtCg00300 and AtCg00550 and AtCg00560 and AtCg00570 and AtCg00580 and AtCg00690 and AtCg00700 and ATws_4_1G15590 and ATws_4_1G43070 and ATws_4_1G60760 and ATws_4_1G71530 and ATws_4_2G14110 and ATws_4_2G29430 and ATws_4_3G30190 and ATws_4_3G46140 and ATws_4_4G28450) or (ATws_4_CG10400 and ATws_4_CG10820 and ATws_4_CG10830 and ATws_4_CG11260 and AtCg00070 and AtCg00080 and AtCg00220 and AtCg00270 and AtCg00300 and AtCg00550 and AtCg00560 and AtCg00570 and AtCg00580 and AtCg00690 and AtCg00700 and ATws_4_1G15590 and ATws_4_1G43070 and ATws_4_1G60760 and ATws_4_1G71530 and ATws_4_2G14110 and ATws_4_2G29430 and ATws_4_3G30190 and ATws_4_3G46140 and ATws_4_4G15270) or (ATws_4_CG10400 and ATws_4_CG10720 and ATws_4_CG10820 and ATws_4_CG11260 and AtCg00070 and AtCg00080 and AtCg00220 and AtCg00270 and AtCg00300 and AtCg00550 and AtCg00560 and AtCg00570 and AtCg00580 and AtCg00690 and AtCg00700 and ATws_4_1G15590 and ATws_4_1G43070 and ATws_4_1G60760 and ATws_4_1G71530 and ATws_4_2G14110 and ATws_4_2G29430 and ATws_4_3G30190 and ATws_4_3G46140 and ATws_4_4G15270) or (ATws_4_CG10400 and ATws_4_CG10710 and ATws_4_CG10830 and ATws_4_CG11260 and AtCg00070 and AtCg00080 and AtCg00220 and AtCg00270 and AtCg00300 and AtCg00550 and AtCg00560 and AtCg00570 and AtCg00580 and AtCg00690 and AtCg00700 and ATws_4_1G15590 and ATws_4_1G43070 and ATws_4_1G60760 and ATws_4_1G71530 and ATws_4_2G14110 and ATws_4_2G29430 and ATws_4_3G30190 and ATws_4_3G46140 and ATws_4_4G15270) or (ATws_4_CG10290 and ATws_4_CG10820 and ATws_4_CG10830 and ATws_4_CG11260 and AtCg00070 and AtCg00080 and AtCg00220 and AtCg00270 and AtCg00300 and AtCg00550 and AtCg00560 and AtCg00570 and AtCg00580 and AtCg00690 and AtCg00700 and ATws_4_1G15590 and ATws_4_1G43070 and ATws_4_1G60760 and ATws_4_1G71530 and ATws_4_2G14110 and ATws_4_2G29430 and ATws_4_3G30190 and ATws_4_3G46140 and ATws_4_4G15270) or (ATws_4_CG10240 and ATws_4_CG10820 and ATws_4_CG10830 and ATws_4_CG11260 and AtCg00070 and AtCg00080 and AtCg00220 and AtCg00270 and AtCg00300 and AtCg00550 and AtCg00560 and AtCg00570 and AtCg00580 and AtCg00690 and AtCg00700 and ATws_4_1G15590 and ATws_4_1G43070 and ATws_4_1G60760 and ATws_4_1G71530 and ATws_4_2G14110 and ATws_4_2G29430 and ATws_4_3G30190 and ATws_4_3G46140 and ATws_4_4G15270) or (ATws_4_CG10400 and ATws_4_CG10710 and ATws_4_CG10720 and ATws_4_CG11260 and AtCg00070 and AtCg00080 and AtCg00220 and AtCg00270 and AtCg00300 and AtCg00550 and AtCg00560 and AtCg00570 and AtCg00580 and AtCg00690 and AtCg00700 and ATws_4_1G15590 and ATws_4_1G43070 and ATws_4_1G60760 and ATws_4_1G71530 and ATws_4_2G14110 and ATws_4_2G29430 and ATws_4_3G30190 and ATws_4_3G46140 and ATws_4_4G15270) or (ATws_4_CG10290 and ATws_4_CG10720 and ATws_4_CG10820 and ATws_4_CG11260 and AtCg00070 and AtCg00080 and AtCg00220 and AtCg00270 and AtCg00300 and AtCg00550 and AtCg00560 and AtCg00570 and AtCg00580 and AtCg00690 and AtCg00700 and ATws_4_1G15590 and ATws_4_1G43070 and ATws_4_1G60760 and ATws_4_1G71530 and ATws_4_2G14110 and ATws_4_2G29430 and ATws_4_3G30190 and ATws_4_3G46140 and ATws_4_4G15270) or (ATws_4_CG10290 and ATws_4_CG10710 and ATws_4_CG10830 and ATws_4_CG11260 and AtCg00070 and AtCg00080 and AtCg00220 and AtCg00270 and AtCg00300 and AtCg00550 and AtCg00560 and AtCg00570 and AtCg00580 and AtCg00690 and AtCg00700 and ATws_4_1G15590 and ATws_4_1G43070 and ATws_4_1G60760 and ATws_4_1G71530 and ATws_4_2G14110 and ATws_4_2G29430 and ATws_4_3G30190 and ATws_4_3G46140 and ATws_4_4G15270) or (ATws_4_CG10400 and ATws_4_CG10590 and ATws_4_CG10830